A KEGG organism pathway
Organism: Pseudomonas sp. JY-Q (Prokaryotes > Bacteria > other Gammaproteobacteria > Pseudomonas) (part 3 of 3)
The steps and any description are KEGG's general ones. This genome's genes are matched to them by orthology.

[Further reactions]
* sn-Glycerol 3-phosphate <=> Glycerone phosphate. sn-Glycerol 3-phosphate + NAD+ <=> Glycerone phosphate + NADH + H+ (R00842, EC 1.1.1.94). Catalysed by glycerol-3-phosphate dehydrogenase (NAD(P)+): AA098_19030.
* sn-Glycerol 3-phosphate <=> Glycerone phosphate. sn-Glycerol 3-phosphate + NADP+ <=> Glycerone phosphate + NADPH + H+ (R00844, EC 1.1.1.94). Catalysed by glycerol-3-phosphate dehydrogenase (NAD(P)+): AA098_19030.
* sn-Glycerol 3-phosphate <=> Glycerone phosphate. sn-Glycerol 3-phosphate + FAD <=> Glycerone phosphate + FADH2 (R00848, EC 1.1.5.3). Catalysed by glycerol-3-phosphate dehydrogenase: glpD (AA098_22060).
* sn-Glycerol 3-phosphate <=> 1-Acyl-sn-glycerol 3-phosphate. sn-Glycerol 3-phosphate + Acyl-CoA <=> 1-Acyl-sn-glycerol 3-phosphate + CoA (R00851, EC 2.3.1.15). Catalysed by glycerol-3-phosphate O-acyltransferase: AA098_06200.
* sn-Glycerol 3-phosphate <=> 1-Acyl-sn-glycerol 3-phosphate. Acyl phosphate + sn-Glycerol 3-phosphate <=> 1-Acyl-sn-glycerol 3-phosphate + Orthophosphate (R12241, EC 2.3.1.275). Catalysed by acyl phosphate:glycerol-3-phosphate acyltransferase: AA098_25630.
* D-Ribulose 5-phosphate <=> D-Xylulose 5-phosphate (R01529, EC 5.1.3.1). Catalysed by ribulose-phosphate 3-epimerase: AA098_25510.
* 2-Polyprenyl-6-methoxyphenol <=> 2-Polyprenyl-6-methoxy-1,4-benzoquinone. 2-Polyprenyl-6-methoxyphenol + Oxygen <=> 2-Polyprenyl-6-methoxy-1,4-benzoquinone + H2O (R08773, EC 1.14.13.-). Catalysed by 2-octaprenyl-6-methoxyphenol hydroxylase: AA098_00980.
* 2-Polyprenyl-6-methoxy-1,4-benzoquinone <=> 2-Polyprenyl-3-methyl-6-methoxy-1,4-benzoquinone. 2-Polyprenyl-6-methoxy-1,4-benzoquinone + S-Adenosyl-L-methionine <=> 2-Polyprenyl-3-methyl-6-methoxy-1,4-benzoquinone + S-Adenosyl-L-homocysteine (R08774). Catalysed by demethylmenaquinone methyltransferase / 2-methoxy-6-polyprenyl-1,4-benzoquinol methylase: ubiE.
* 2-Polyprenyl-3-methyl-6-methoxy-1,4-benzoquinone <=> 2-Polyprenyl-3-methyl-5-hydroxy-6-methoxy-1,4-benzoquinone. 2-Polyprenyl-3-methyl-6-methoxy-1,4-benzoquinone + Reduced acceptor + Oxygen <=> 2-Polyprenyl-3-methyl-5-hydroxy-6-methoxy-1,4-benzoquinone + Acceptor + H2O (R08775, EC 1.14.13.-). Catalysed by 3-demethoxyubiquinol 3-hydroxylase: AA098_25355.
* D-Fructose 1,6-bisphosphate <=> Glycerone phosphate + D-Glyceraldehyde 3-phosphate (R01068, EC 4.1.2.13). Catalysed by fructose-bisphosphate aldolase, class II: AA098_02195.
* D-Glyceraldehyde 3-phosphate <=> Glycerone phosphate (R01015, EC 5.3.1.1). Catalysed by triosephosphate isomerase (TIM): AA098_04270.
* D-Glyceraldehyde 3-phosphate <=> 3-Phospho-D-glyceroyl phosphate. D-Glyceraldehyde 3-phosphate + Orthophosphate + NAD+ <=> 3-Phospho-D-glyceroyl phosphate + NADH + H+ (R01061, EC 1.2.1.12). Catalysed by glyceraldehyde 3-phosphate dehydrogenase (phosphorylating): AA098_09195, gapA (AA098_22380).
* D-Glyceraldehyde 3-phosphate + D-Fructose 6-phosphate <=> D-Erythrose 4-phosphate + D-Xylulose 5-phosphate. D-Fructose 6-phosphate + D-Glyceraldehyde 3-phosphate <=> D-Erythrose 4-phosphate + D-Xylulose 5-phosphate (R01067, EC 2.2.1.1). Catalysed by transketolase: AA098_02170, AA098_07655.
* D-Glyceraldehyde 3-phosphate + Sedoheptulose 7-phosphate <=> D-Xylulose 5-phosphate + D-Ribose 5-phosphate. Sedoheptulose 7-phosphate + D-Glyceraldehyde 3-phosphate <=> D-Ribose 5-phosphate + D-Xylulose 5-phosphate (R01641, EC 2.2.1.1). Catalysed by transketolase: AA098_02170, AA098_07655.
* D-Ribose 5-phosphate <=> 5-Phospho-alpha-D-ribose 1-diphosphate. ATP + D-Ribose 5-phosphate <=> AMP + 5-Phospho-alpha-D-ribose 1-diphosphate (R01049, EC 2.7.6.1). Catalysed by ribose-phosphate pyrophosphokinase: AA098_16090, AA098_23805.
* D-Ribose 5-phosphate <=> D-Ribulose 5-phosphate (R01056, EC 5.3.1.6). Catalysed by ribose 5-phosphate isomerase A: AA098_01225.
* D-Glyceraldehyde 3-phosphate + Sedoheptulose 7-phosphate <=> D-Erythrose 4-phosphate + D-Fructose 6-phosphate. Sedoheptulose 7-phosphate + D-Glyceraldehyde 3-phosphate <=> D-Erythrose 4-phosphate + D-Fructose 6-phosphate (R08575, EC 2.2.1.2). Catalysed by transaldolase: AA098_09290.
* D-Fructose 6-phosphate <=> D-Fructose 1,6-bisphosphate. D-Fructose 1,6-bisphosphate + H2O <=> D-Fructose 6-phosphate + Orthophosphate (R00762, EC 3.1.3.11). Catalysed by fructose-1,6-bisphosphatase I: AA098_01765.
* 2-Oxoadipate <=> Glutaryl-CoA. 2-Oxoadipate + CoA + NAD+ <=> Glutaryl-CoA + CO2 + NADH + H+ (R01933, EC 1.2.1.-). Catalysed by dihydrolipoyl dehydrogenase: AA098_00150, AA098_19185, AA098_20080; 2-oxoglutarate dehydrogenase E2 component (dihydrolipoamide succinyltransferase): AA098_19190.
* Glutaryl-CoA <=> Crotonoyl-CoA. Glutaryl-CoA + Electron-transferring flavoprotein <=> Crotonoyl-CoA + Reduced electron-transferring flavoprotein + CO2 (R02488, EC 1.3.8.6). Catalysed by glutaryl-CoA dehydrogenase: AA098_26865.
* Indole <=> L-Tryptophan. L-Serine + Indole <=> L-Tryptophan + H2O (R00674, EC 4.2.1.20). Catalysed by tryptophan synthase alpha chain: trpA; tryptophan synthase beta chain: AA098_27270.
* Shikimate <=> 3-Dehydroshikimate. Shikimate + PQQ <=> 3-Dehydroshikimate + PQQH2 (R02415, EC 1.1.5.8). Catalysed by quinate dehydrogenase (quinone): AA098_11910.
* L-Arginine <=> L-Citrulline. L-Arginine + H2O <=> L-Citrulline + Ammonia (R00552, EC 3.5.3.6). Catalysed by arginine deiminase: AA098_22425.
* L-Arginine <=> Agmatine. L-Arginine <=> Agmatine + CO2 (R00566, EC 4.1.1.19). Catalysed by arginine decarboxylase: AA098_18885; arginine decarboxylase: AA098_24575.
* Agmatine <=> Putrescine. Agmatine + H2O <=> Putrescine + Urea (R01157, EC 3.5.3.11). Catalysed by agmatinase: AA098_09460.
* Agmatine <=> N-Carbamoylputrescine. Agmatine + H2O <=> N-Carbamoylputrescine + Ammonia (R01416, EC 3.5.3.12). Catalysed by agmatine deiminase: AA098_26300.
* Prephenate <=> 3-(4-Hydroxyphenyl)pyruvate. Prephenate + NAD+ <=> 3-(4-Hydroxyphenyl)pyruvate + CO2 + NADH + H+ (R01728, EC 1.3.1.12). Catalysed by cyclohexadieny/prephenate dehydrogenase / 3-phosphoshikimate 1-carboxyvinyltransferase: AA098_07495.
* Isocitrate <=> Oxalosuccinate. Isocitrate + NADP+ <=> Oxalosuccinate + NADPH + H+ (R01899, EC 1.1.1.42). Catalysed by isocitrate dehydrogenase: AA098_18240, AA098_18245.
* Oxalosuccinate <=> 2-Oxoglutarate. Oxalosuccinate <=> 2-Oxoglutarate + CO2 (R00268, EC 1.1.1.42). Catalysed by isocitrate dehydrogenase: AA098_18240, AA098_18245.
* (S)-Malate <=> Oxaloacetate. (S)-Malate + Quinone <=> Oxaloacetate + Hydroquinone (R00361, EC 1.1.5.4). Catalysed by malate dehydrogenase (quinone): AA098_20845, AA098_23685.
* (S)-Malate <=> Fumarate. (S)-Malate <=> Fumarate + H2O (R01082, EC 4.2.1.2). Catalysed by fumarate hydratase, class I: AA098_22950; fumarate hydratase, class II: AA098_07420, aspA (AA098_22700).
* D-Glucose 1-phosphate <=> alpha-D-Glucose 6-phosphate (R00959, EC 5.4.2.2). Catalysed by phosphoglucomutase: AA098_11850; phosphomannomutase / phosphoglucomutase: AA098_00535.
* alpha-D-Glucose 6-phosphate <=> beta-D-Glucose 6-phosphate (R02739, EC 5.1.3.15, 5.3.1.9). Catalysed by glucose-6-phosphate 1-epimerase: AA098_00320; glucose-6-phosphate isomerase: AA098_04355.
* beta-D-Glucose 6-phosphate <=> D-Glucono-1,5-lactone 6-phosphate. beta-D-Glucose 6-phosphate + NADP+ <=> D-Glucono-1,5-lactone 6-phosphate + NADPH + H+ (R02736, EC 1.1.1.363, 1.1.1.49). Catalysed by glucose-6-phosphate 1-dehydrogenase: AA098_00225, AA098_18370, AA098_22315.
* D-Glucono-1,5-lactone 6-phosphate <=> 6-Phospho-D-gluconate. D-Glucono-1,5-lactone 6-phosphate + H2O <=> 6-Phospho-D-gluconate (R02035, EC 3.1.1.31). Catalysed by 6-phosphogluconolactonase: AA098_22310; 6-phosphogluconolactonase: AA098_08640.
* 6-Phospho-D-gluconate <=> D-Ribulose 5-phosphate. 6-Phospho-D-gluconate + NADP+ <=> D-Ribulose 5-phosphate + CO2 + NADPH + H+ (R01528, EC 1.1.1.44). Catalysed by 6-phosphogluconate dehydrogenase: AA098_18375.
* 6-Phospho-D-gluconate <=> D-Ribulose 5-phosphate. 6-Phospho-D-gluconate + NAD+ <=> D-Ribulose 5-phosphate + CO2 + NADH + H+ (R10221, EC 1.1.1.343). Catalysed by 6-phosphogluconate dehydrogenase: AA098_18375.
* beta-D-Glucose 6-phosphate <=> D-Glucono-1,5-lactone 6-phosphate. beta-D-Glucose 6-phosphate + NAD+ <=> D-Glucono-1,5-lactone 6-phosphate + NADH + H+ (R10907, EC 1.1.1.363). Catalysed by glucose-6-phosphate 1-dehydrogenase: AA098_00225, AA098_18370, AA098_22315.
* alpha-D-Glucose 6-phosphate <=> beta-D-Fructose 6-phosphate (R02740, EC 5.3.1.9). Catalysed by glucose-6-phosphate isomerase: AA098_04355.
* alpha-D-Glucose 6-phosphate <=> D-Fructose 6-phosphate (R13199, EC 5.3.1.9). Catalysed by glucose-6-phosphate isomerase: AA098_04355.
* D-Glucose 1-phosphate <=> D-Glucose 6-phosphate (R08639, EC 5.4.2.2). Catalysed by phosphoglucomutase: AA098_11850; phosphomannomutase / phosphoglucomutase: AA098_00535.
* D-Glucose 6-phosphate <=> D-Glucose. ATP + D-Glucose <=> ADP + D-Glucose 6-phosphate (R00299, EC 2.7.1.2). Catalysed by glucokinase: AA098_22370.
* D-Glucose <=> D-Glucono-1,5-lactone. D-Glucose + Quinone <=> D-Glucono-1,5-lactone + Hydroquinone (R00305, EC 1.1.5.9). Catalysed by glucose dehydrogenase: AA098_06610.
* D-Gluconic acid <=> 6-Phospho-D-gluconate. ATP + D-Gluconic acid <=> ADP + 6-Phospho-D-gluconate (R01737, EC 2.7.1.12). Catalysed by gluconokinase: AA098_15385.
* D-Glucose <=> D-Glucono-1,5-lactone. D-Glucose + Ubiquinone <=> D-Glucono-1,5-lactone + Ubiquinol (R06620, EC 1.1.5.2). Catalysed by quinoprotein glucose dehydrogenase: AA098_05800, AA098_22860.
* D-Glucose 6-phosphate <=> D-Fructose 6-phosphate (R00771, EC 5.3.1.9). Catalysed by glucose-6-phosphate isomerase: AA098_04355.
* 1D-myo-Inositol 3-phosphate <=> myo-Inositol. 1D-myo-Inositol 3-phosphate + H2O <=> myo-Inositol + Orthophosphate (R01187, EC 3.1.3.25). Catalysed by myo-inositol-1(or 4)-monophosphatase: AA098_23255.
* myo-Inositol <=> 2,4,6/3,5-Pentahydroxycyclohexanone. myo-Inositol + NAD+ <=> 2,4,6/3,5-Pentahydroxycyclohexanone + NADH + H+ (R01183, EC 1.1.1.18). Catalysed by myo-inositol 2-dehydrogenase / D-chiro-inositol 1-dehydrogenase: AA098_18075.
* Starch <=> D-Glucose 1-phosphate. Starch + Orthophosphate <=> Amylose + D-Glucose 1-phosphate (R02111, EC 2.4.1.1). Catalysed by glycogen phosphorylase: AA098_01760; 4-alpha-glucanotransferase: AA098_18390.
* Starch <=> Maltose + Dextrin. Starch <=> Dextrin + Maltose (R02112, EC 3.2.1.1). Catalysed by maltose alpha-D-glucosyltransferase / alpha-amylase: AA098_18425.
* Maltodextrin <=> Maltose. Maltodextrin + H2O <=> Maltose (R11262, EC 3.2.1.1). Catalysed by maltose alpha-D-glucosyltransferase / alpha-amylase: AA098_18425.
* L-Homoserine <=> O-Succinyl-L-homoserine. Succinyl-CoA + L-Homoserine <=> CoA + O-Succinyl-L-homoserine (R01777, EC 2.3.1.46). Catalysed by homoserine O-acetyltransferase/O-succinyltransferase: metX (AA098_01495).
* Succinate <=> Succinyl-CoA. ATP + Succinate + CoA <=> ADP + Orthophosphate + Succinyl-CoA (R00405, EC 6.2.1.5). Catalysed by succinyl-CoA synthetase alpha subunit: AA098_19175; succinyl-CoA synthetase beta subunit: sucC (AA098_19180).
* Succinate <=> Fumarate. Quinone + Succinate <=> Hydroquinone + Fumarate (R02164, EC 1.3.5.1). Catalysed by succinate dehydrogenase flavoprotein subunit: sdhA (AA098_19205); succinate dehydrogenase iron-sulfur subunit: sdhB (AA098_19200); succinate dehydrogenase cytochrome b subunit: AA098_19215; succinate dehydrogenase membrane anchor subunit: AA098_19210.
* Succinate <=> Succinyl-CoA. Succinyl-CoA + Acetate <=> Acetyl-CoA + Succinate (R10343, EC 2.8.3.18). Catalysed by succinyl-CoA:acetate CoA-transferase: AA098_26890.
* L-Threonine <=> Glycine. L-Threonine <=> Glycine + Acetaldehyde (R00751, EC 4.1.2.48). Catalysed by threonine aldolase: AA098_25985.
* L-Threonine <=> 2-Oxobutanoate. L-Threonine <=> 2-Oxobutanoate + Ammonia (R00996, EC 4.3.1.19). Catalysed by threonine dehydratase: AA098_01230, AA098_13910, AA098_15525; L-serine/L-threonine ammonia-lyase: AA098_12740.
* Links Echinenone and 3'-Hydroxyechinenone. Echinenone + 2 Reduced ferredoxin + H+ + Oxygen <=> 3'-Hydroxyechinenone + 2 Oxidized ferredoxin + H2O (R07561, EC 1.14.15.24). Catalysed by beta-carotene 3-hydroxylase: AA098_14060.
* Links 3'-Hydroxyechinenone and Adonixanthin. 3'-Hydroxyechinenone + 2 Reduced ferredoxin + H+ + Oxygen <=> Adonixanthin + 2 Oxidized ferredoxin + H2O (R07569, EC 1.14.15.24). Catalysed by beta-carotene 3-hydroxylase: AA098_14060.
* Echinenone <=> 3-Hydroxyechinenone. Echinenone + 2 Reduced ferredoxin + H+ + Oxygen <=> 3-Hydroxyechinenone + 2 Oxidized ferredoxin + H2O (R07562, EC 1.14.15.24). Catalysed by beta-carotene 3-hydroxylase: AA098_14060.
* 3-Hydroxyechinenone <=> Adonixanthin. 3-Hydroxyechinenone + 2 Reduced ferredoxin + H+ + Oxygen <=> Adonixanthin + 2 Oxidized ferredoxin + H2O (R07570, EC 1.14.15.24). Catalysed by beta-carotene 3-hydroxylase: AA098_14060.
* Fe-coproporphyrin III <=> Coproporphyrin III. Fe-coproporphyrin III + 2 H+ <=> Coproporphyrin III + Fe2+ (R11329, EC 4.99.1.9). Catalysed by protoporphyrin/coproporphyrin ferrochelatase: AA098_23720.
* Aminofructose 6-phosphate <=> Iminoerythrose 4-phosphate. Aminofructose 6-phosphate + D-Ribose 5-phosphate <=> Iminoerythrose 4-phosphate + Sedoheptulose 7-phosphate (R06590, EC 2.2.1.1). Catalysed by transketolase: AA098_02170, AA098_07655.
* AMP <=> ADP. ATP + AMP <=> 2 ADP (R00127, EC 2.7.4.3). Catalysed by adenylate kinase: AA098_06130.
* IMP <=> 1-(5'-Phosphoribosyl)-5-formamido-4-imidazolecarboxamide. IMP + H2O <=> 1-(5'-Phosphoribosyl)-5-formamido-4-imidazolecarboxamide (R01127, EC 3.5.4.10). Catalysed by phosphoribosylaminoimidazolecarboxamide formyltransferase / IMP cyclohydrolase: purH (AA098_02985).
* IMP <=> Xanthosine 5'-phosphate. IMP + NAD+ + H2O <=> Xanthosine 5'-phosphate + NADH + H+ (R01130, EC 1.1.1.205). Catalysed by IMP dehydrogenase: AA098_22270.
* Xanthosine 5'-phosphate <=> Xanthine. Xanthosine 5'-phosphate + Diphosphate <=> Xanthine + 5-Phospho-alpha-D-ribose 1-diphosphate (R02142, EC 2.4.2.22, 2.4.2.8). Catalysed by hypoxanthine phosphoribosyltransferase: AA098_23705; xanthine phosphoribosyltransferase: AA098_00650.
* Xanthosine 5'-phosphate <=> Xanthosine. Xanthosine 5'-phosphate + H2O <=> Xanthosine + Orthophosphate (R02719, EC 3.1.3.5). Catalysed by 5'-nucleotidase: AA098_05650, AA098_11315; 5'/3'-nucleotidase: AA098_06415.
* Xanthosine <=> Xanthine. Xanthosine + Orthophosphate <=> Xanthine + alpha-D-Ribose 1-phosphate (R02297, EC 2.4.2.1). Catalysed by purine/pyrimidine-nucleoside phosphorylase: AA098_19425.
* L-Asparagine <=> L-Aspartate. L-Asparagine + H2O <=> L-Aspartate + Ammonia (R00485, EC 3.5.1.1, 3.5.1.38). Catalysed by L-asparaginase: AA098_21630, AA098_24950; glutamin-(asparagin-)ase: AA098_11080.
* Sulfate <=> Adenylyl sulfate. ATP + Sulfate <=> Diphosphate + Adenylyl sulfate (R00529, EC 2.7.7.4). Catalysed by bifunctional enzyme CysN/CysC: AA098_05105; sulfate adenylyltransferase subunit 2: AA098_05100.
* L-Asparagine <=> L-Aspartate. ATP + L-Aspartate + L-Glutamine + H2O <=> AMP + Diphosphate + L-Asparagine + L-Glutamate (R00578, EC 6.3.5.4). Catalysed by asparagine synthase (glutamine-hydrolysing): AA098_07105.
* N-Acetylornithine <=> L-Ornithine. N-Acetylornithine + H2O <=> Acetate + L-Ornithine (R00669, EC 3.5.1.16). Catalysed by acetylornithine deacetylase: AA098_01045, AA098_11900.
* Ethanol <=> Acetaldehyde. Ethanol + NADP+ <=> Acetaldehyde + NADPH + H+ (R00746, EC 1.1.1.2). Catalysed by alcohol dehydrogenase (NADP+): AA098_10910.
* Ethanol <=> Acetaldehyde. Ethanol + NAD+ <=> Acetaldehyde + NADH + H+ (R00754, EC 1.1.1.1). Catalysed by S-(hydroxymethyl)glutathione dehydrogenase / alcohol dehydrogenase: AA098_06395; alcohol dehydrogenase, propanol-preferring: adhP (AA098_17625).
* 5-Phosphoribosylamine <=> 5-Phospho-alpha-D-ribose 1-diphosphate. 5-Phosphoribosylamine + Diphosphate + L-Glutamate <=> L-Glutamine + 5-Phospho-alpha-D-ribose 1-diphosphate + H2O (R01072, EC 2.4.2.14). Catalysed by amidophosphoribosyltransferase: AA098_08515.
* L-Leucine <=> 4-Methyl-2-oxopentanoate. L-Leucine + H2O + NAD+ <=> 4-Methyl-2-oxopentanoate + Ammonia + NADH + H+ (R01088, EC 1.4.1.9). Catalysed by leucine dehydrogenase: AA098_04825.
* L-Leucine <=> 4-Methyl-2-oxopentanoate. L-Leucine + 2-Oxoglutarate <=> 4-Methyl-2-oxopentanoate + L-Glutamate (R01090, EC 2.6.1.42). Catalysed by branched-chain amino acid aminotransferase: AA098_12210.
* Butanoyl-CoA <=> Crotonoyl-CoA. Butanoyl-CoA + NAD+ <=> Crotonoyl-CoA + NADH + H+ (R01171, EC 1.3.1.44). Catalysed by enoyl-[acyl-carrier protein] reductase / trans-2-enoyl-CoA reductase (NAD+): AA098_04725.
* Butanoyl-CoA <=> Crotonoyl-CoA. Butanoyl-CoA + FAD <=> FADH2 + Crotonoyl-CoA (R01175, EC 1.3.8.1, 1.3.8.7). Catalysed by butyryl-CoA dehydrogenase: AA098_09560; acyl-CoA dehydrogenase: AA098_10965, AA098_14845, AA098_17140.
* alpha-D-Glucose <=> beta-D-Glucose (R01602, EC 5.1.3.3). Catalysed by aldose 1-epimerase: AA098_21605.
* beta-D-Glucose <=> beta-D-Glucose 6-phosphate. ATP + beta-D-Glucose <=> ADP + beta-D-Glucose 6-phosphate (R01600, EC 2.7.1.2). Catalysed by glucokinase: AA098_22370.
* Apo-[acyl-carrier protein] <=> Acyl-carrier protein. CoA + Apo-[acyl-carrier protein] <=> Adenosine 3',5'-bisphosphate + Acyl-carrier protein (R01625, EC 2.7.8.7). Catalysed by enterobactin synthetase component D / holo-[acyl-carrier protein] synthase: AA098_21205.
* alpha-D-Glucose <=> alpha-D-Glucose 6-phosphate. ATP + alpha-D-Glucose <=> ADP + alpha-D-Glucose 6-phosphate (R01786, EC 2.7.1.2). Catalysed by glucokinase: AA098_22370.
* (S)-3-Hydroxybutanoyl-CoA <=> Acetoacetyl-CoA. (S)-3-Hydroxybutanoyl-CoA + NAD+ <=> Acetoacetyl-CoA + NADH + H+ (R01975, EC 1.1.1.35). Catalysed by 3-hydroxyacyl-CoA dehydrogenase / enoyl-CoA hydratase / 3-hydroxybutyryl-CoA epimerase / enoyl-CoA isomerase: fadB (AA098_09130).
* N-Acetylornithine <=> N-Acetyl-L-glutamate 5-semialdehyde. N-Acetylornithine + 2-Oxoglutarate <=> N-Acetyl-L-glutamate 5-semialdehyde + L-Glutamate (R02283, EC 2.6.1.11). Catalysed by acetylornithine/N-succinyldiaminopimelate aminotransferase: AA098_25720.
* Prunasin <=> Mandelonitrile. Prunasin + H2O <=> Mandelonitrile + D-Glucose (R02558, EC 3.2.1.21). Catalysed by beta-glucosidase: AA098_05585.
* (R,R)-Butane-2,3-diol <=> (R)-Acetoin. (R,R)-Butane-2,3-diol + NAD+ <=> (R)-Acetoin + NADH + H+ (R02946, EC 1.1.1.4). Catalysed by (R,R)-butanediol dehydrogenase / meso-butanediol dehydrogenase / diacetyl reductase: AA098_24650.
* Prunasin <=> Amygdalin. Prunasin + D-Glucose <=> Amygdalin + H2O (R02985, EC 3.2.1.21). Catalysed by beta-glucosidase: AA098_05585.
* (S)-3-Hydroxybutanoyl-CoA <=> Crotonoyl-CoA. (S)-3-Hydroxybutanoyl-CoA <=> Crotonoyl-CoA + H2O (R03026, EC 4.2.1.17). Catalysed by enoyl-CoA hydratase: AA098_09565, AA098_14265; 3-hydroxyacyl-CoA dehydrogenase / enoyl-CoA hydratase / 3-hydroxybutyryl-CoA epimerase / enoyl-CoA isomerase: fadB.
* (S)-2-Methylbutanoyl-CoA <=> 2-Methylbut-2-enoyl-CoA. (S)-2-Methylbutanoyl-CoA + Acceptor <=> 2-Methylbut-2-enoyl-CoA + Reduced acceptor (R03172, EC 1.3.8.1, 1.3.8.7). Catalysed by butyryl-CoA dehydrogenase: AA098_09560; acyl-CoA dehydrogenase: AA098_10965, AA098_14845, AA098_17140.
* Links (S)-2-Methylbutanoyl-CoA and CoA. (S)-2-Methylbutanoyl-CoA + Enzyme N6-(dihydrolipoyl)lysine <=> CoA + [Dihydrolipoyllysine-residue (2-methylpropanoyl)transferase] S-(2-methylbutanoyl)dihydrolipoyllysine (R03174, EC 2.3.1.168). Catalysed by 2-oxoisovalerate dehydrogenase E2 component (dihydrolipoyl transacylase): AA098_20075.
* 5-Phosphoribosylamine <=> 5'-Phosphoribosylglycinamide. ATP + 5-Phosphoribosylamine + Glycine <=> ADP + Orthophosphate + 5'-Phosphoribosylglycinamide (R04144, EC 6.3.4.13). Catalysed by phosphoribosylamine---glycine ligase: AA098_02980.
* 5'-Phosphoribosylglycinamide <=> 5'-Phosphoribosyl-N-formylglycinamide. 10-Formyltetrahydrofolate + 5'-Phosphoribosylglycinamide <=> Tetrahydrofolate + 5'-Phosphoribosyl-N-formylglycinamide (R04325, EC 2.1.2.2). Catalysed by phosphoribosylglycinamide formyltransferase 1: AA098_06625.
* 5'-Phosphoribosyl-N-formylglycinamide <=> 2-(Formamido)-N1-(5'-phosphoribosyl)acetamidine. ATP + 5'-Phosphoribosyl-N-formylglycinamide + L-Glutamine + H2O <=> ADP + Orthophosphate + 2-(Formamido)-N1-(5'-phosphoribosyl)acetamidine + L-Glutamate (R04463, EC 6.3.5.3). Catalysed by phosphoribosylformylglycinamidine synthase: AA098_22240.
* 2-(Formamido)-N1-(5'-phosphoribosyl)acetamidine <=> Aminoimidazole ribotide. ATP + 2-(Formamido)-N1-(5'-phosphoribosyl)acetamidine <=> ADP + Orthophosphate + Aminoimidazole ribotide (R04208, EC 6.3.3.1). Catalysed by phosphoribosylformylglycinamidine cyclo-ligase: AA098_06630.
* Aminoimidazole ribotide <=> 5-Carboxyamino-1-(5-phospho-D-ribosyl)imidazole. ATP + Aminoimidazole ribotide + HCO3- <=> ADP + Orthophosphate + 5-Carboxyamino-1-(5-phospho-D-ribosyl)imidazole (R07404, EC 6.3.4.18). Catalysed by 5-(carboxyamino)imidazole ribonucleotide synthase: AA098_00305.
* 5-Carboxyamino-1-(5-phospho-D-ribosyl)imidazole <=> 1-(5-Phospho-D-ribosyl)-5-amino-4-imidazolecarboxylate (R07405, EC 5.4.99.18). Catalysed by 5-(carboxyamino)imidazole ribonucleotide mutase: AA098_00300.
* 1-(5-Phospho-D-ribosyl)-5-amino-4-imidazolecarboxylate <=> 1-(5'-Phosphoribosyl)-5-amino-4-(N-succinocarboxamide)-imidazole. ATP + 1-(5-Phospho-D-ribosyl)-5-amino-4-imidazolecarboxylate + L-Aspartate <=> ADP + Orthophosphate + 1-(5'-Phosphoribosyl)-5-amino-4-(N-succinocarboxamide)-imidazole (R04591, EC 6.3.2.6). Catalysed by phosphoribosylaminoimidazole-succinocarboxamide synthase: AA098_20900.
* 1-(5'-Phosphoribosyl)-5-amino-4-(N-succinocarboxamide)-imidazole <=> 1-(5'-Phosphoribosyl)-5-amino-4-imidazolecarboxamide. 1-(5'-Phosphoribosyl)-5-amino-4-(N-succinocarboxamide)-imidazole <=> Fumarate + 1-(5'-Phosphoribosyl)-5-amino-4-imidazolecarboxamide (R04559, EC 4.3.2.2). Catalysed by adenylosuccinate lyase: AA098_18265.
* 1-(5'-Phosphoribosyl)-5-amino-4-imidazolecarboxamide <=> 1-(5'-Phosphoribosyl)-5-formamido-4-imidazolecarboxamide. 10-Formyltetrahydrofolate + 1-(5'-Phosphoribosyl)-5-amino-4-imidazolecarboxamide <=> Tetrahydrofolate + 1-(5'-Phosphoribosyl)-5-formamido-4-imidazolecarboxamide (R04560, EC 2.1.2.3). Catalysed by phosphoribosylaminoimidazolecarboxamide formyltransferase / IMP cyclohydrolase: purH.
* 5'-Phosphoribosylglycinamide <=> 5'-Phosphoribosyl-N-formylglycinamide. Formate + ATP + 5'-Phosphoribosylglycinamide <=> ADP + Orthophosphate + 5'-Phosphoribosyl-N-formylglycinamide (R06974, EC 6.3.1.21). Catalysed by phosphoribosylglycinamide formyltransferase 2: purT (AA098_05865).
* (2S,3S)-3-Hydroxy-2-methylbutanoyl-CoA <=> 2-Methylacetoacetyl-CoA. (2S,3S)-3-Hydroxy-2-methylbutanoyl-CoA + NAD+ <=> 2-Methylacetoacetyl-CoA + NADH + H+ (R04203, EC 1.1.1.35). Catalysed by 3-hydroxyacyl-CoA dehydrogenase / enoyl-CoA hydratase / 3-hydroxybutyryl-CoA epimerase / enoyl-CoA isomerase: fadB.
* (2S,3S)-3-Hydroxy-2-methylbutanoyl-CoA <=> 2-Methylbut-2-enoyl-CoA. (2S,3S)-3-Hydroxy-2-methylbutanoyl-CoA <=> 2-Methylbut-2-enoyl-CoA + H2O (R04204, EC 4.2.1.17). Catalysed by enoyl-CoA hydratase: AA098_09565, AA098_14265; 3-hydroxyacyl-CoA dehydrogenase / enoyl-CoA hydratase / 3-hydroxybutyryl-CoA epimerase / enoyl-CoA isomerase: fadB.
* 2-Octaprenyl-6-methoxy-1,4-benzoquinone <=> 2-Octaprenyl-3-methyl-6-methoxy-1,4-benzoquinone. 2-Octaprenyl-6-methoxy-1,4-benzoquinone + S-Adenosyl-L-methionine <=> 2-Octaprenyl-3-methyl-6-methoxy-1,4-benzoquinone + S-Adenosyl-L-homocysteine (R04990). Catalysed by demethylmenaquinone methyltransferase / 2-methoxy-6-polyprenyl-1,4-benzoquinol methylase: ubiE.
* Ethanol <=> Acetaldehyde. Ethanol + 2 Ferricytochrome c <=> 2 Ferrocytochrome c + Acetaldehyde + 2 H+ (R05198, EC 1.1.2.8). Catalysed by alcohol dehydrogenase (cytochrome c): AA098_16445, AA098_16470.
* 2-Octaprenyl-3-methyl-5-hydroxy-6-methoxy-1,4-benzoquinone <=> Ubiquinone-8. 2-Octaprenyl-3-methyl-5-hydroxy-6-methoxy-1,4-benzoquinone + S-Adenosyl-L-methionine <=> Ubiquinone-8 + S-Adenosyl-L-homocysteine (R05614, EC 2.1.1.64). Catalysed by 2-polyprenyl-6-hydroxyphenyl methylase / 3-demethylubiquinone-9 3-methyltransferase: AA098_07470.
* Ethanol <=> Acetaldehyde. Ethanol + Ubiquinone <=> Acetaldehyde + Ubiquinol (R09479, EC 1.1.5.5). Catalysed by alcohol dehydrogenase (quinone), cytochrome c subunit: AA098_15220, AA098_16800.
* meso-2,3-Butanediol <=> (S)-Acetoin. meso-2,3-Butanediol + NAD+ <=> (S)-Acetoin + NADH + H+ (R10504, EC 1.1.1.-). Catalysed by (R,R)-butanediol dehydrogenase / meso-butanediol dehydrogenase / diacetyl reductase: AA098_24650.
* UDP-glucose <=> D-Glucose 1-phosphate. UTP + D-Glucose 1-phosphate <=> Diphosphate + UDP-glucose (R00289, EC 2.7.7.9). Catalysed by UTP--glucose-1-phosphate uridylyltransferase: AA098_17540.
* (S)-3-Methyl-2-oxopentanoic acid + Enzyme N6-(lipoyl)lysine <=> [Dihydrolipoyllysine-residue (2-methylpropanoyl)transferase] S-(2-methylbutanoyl)dihydrolipoyllysine + CO2 (R04225, EC 1.2.4.4). Catalysed by 2-oxoisovalerate dehydrogenase E1 component subunit alpha: AA098_20065; 2-oxoisovalerate dehydrogenase E1 component subunit beta: AA098_20070.
* Enzyme N6-(dihydrolipoyl)lysine + NAD+ <=> Enzyme N6-(lipoyl)lysine + NADH + H+ (R07618, EC 1.8.1.4). Catalysed by dihydrolipoyl dehydrogenase: AA098_00150, AA098_19185, AA098_20080.

[Other genes on the map]
* AA098_25595: sulfurtransferase [K02439; EC 2.8.1.1]
* AA098_08275: phosphate acyltransferase [K03621; EC 2.3.1.274]
* AA098_17420: ornithine monooxygenase [K10531; EC 1.14.13.195, 1.14.13.196]

This pathway is Biosynthesis of secondary metabolites - Pseudomonas sp. JY-Q.
KEGG pathway psjy01110

[Modules complete in this genome]
* Valine/isoleucine biosynthesis, pyruvate => valine / 2-oxobutanoate => isoleucine (M00019)
* Cysteine biosynthesis, serine => cysteine (M00021)
* Shikimate pathway, phosphoenolpyruvate + erythrose-4P => chorismate (M00022)
* Tryptophan biosynthesis, chorismate => tryptophan (M00023)
* Phenylalanine biosynthesis, chorismate => phenylpyruvate => phenylalanine (M00024)
* Riboflavin biosynthesis, plants and bacteria, GTP => riboflavin/FMN/FAD (M00125)
* Histidine biosynthesis, PRPP => histidine (M00026)
* Tyrosine biosynthesis, chorismate => arogenate => tyrosine (M00040)
* Glyoxylate cycle (M00012)
* Ubiquinone biosynthesis, prokaryotes, chorismate (+ polyprenyl-PP) => ubiquinol (M00117)
* Threonine biosynthesis, aspartate => homoserine => threonine (M00018)
* Heme biosynthesis, plants and bacteria, glutamate => heme (M00121)
* Leucine biosynthesis, 2-oxoisovalerate => 2-oxoisocaproate (M00432)
* Siroheme biosynthesis, glutamyl-tRNA => siroheme (M00846)
* dTDP-L-Rha biosynthesis, Glc-1P => dTDP-L-Rha (M00793)

[Related pathways]
* Glycolysis / Gluconeogenesis; Citrate cycle (TCA cycle); Pentose phosphate pathway; Ascorbate and aldarate metabolism; Ubiquinone and other terpenoid-quinone biosynthesis; Arginine biosynthesis; Purine metabolism; Alanine, aspartate and glutamate metabolism; Glycine, serine and threonine metabolism; Monobactam biosynthesis; Cysteine and methionine metabolism; Valine, leucine and isoleucine degradation; Valine, leucine and isoleucine biosynthesis; Lysine biosynthesis; Carbapenem biosynthesis; Histidine metabolism; Tryptophan metabolism; Phenylalanine, tyrosine and tryptophan biosynthesis; Novobiocin biosynthesis; Phosphonate and phosphinate metabolism; Cyanoamino acid metabolism; Starch and sucrose metabolism; Streptomycin biosynthesis; Polyketide sugar unit biosynthesis; Acarbose and validamycin biosynthesis; Glycerophospholipid metabolism; alpha-Linolenic acid metabolism; Glyoxylate and dicarboxylate metabolism; Butanoate metabolism; Riboflavin metabolism; Pantothenate and CoA biosynthesis; Porphyrin metabolism; Terpenoid backbone biosynthesis; Carotenoid biosynthesis; Biosynthesis of various plant secondary metabolites; Biosynthesis of siderophore group nonribosomal peptides
